374931.10 (emmamglass/PATHGENN): Citrate cycle (TCA cycle)
Organism: Haemophilus influenzae PittGG
7 reactions and 15 genes.
The model file names no subsystems; reactions are grouped by the subsystem or pathway that their identifiers have in BiGG, VMH, KEGG or MetaCyc, so a group may be only a fragment of its pathway.
Identifiers like hiq:CGSHiGG_07670 are KEGG genes, often of other species, which seem to stand in for this genome's matching genes.

reaction | equation | compartment | EC | gene rule | PMID
Complex_II | Q + Succinate <-> Fumarate + QH2 | cytosol | 1.3.5.1 | hiq:CGSHiGG_07670 or caba:SBC2_75270 or hiq:CGSHiGG_07675 or hpr:PARA_05120 or hip:CGSHiEE_07885 or lhk:LHK_02418 or hiq:CGSHiGG_07665 or hin:HI0835 | -
Fumarate Hydratase | L-Malate <-> H2O + Fumarate | cytosol | 4.2.1.2 | hiq:CGSHiGG_00755 | -
Succinate Thiokinase | ATP + CoA + Succinate <-> ADP + Phosphate + Succinyl-CoA | cytosol | 6.2.1.5 | hin:HI1197 or hiq:CGSHiGG_09690 or hit:NTHI1368 | -
2-oxoacid dehydrogenase family protein | Succinyl-CoA + Dihydrolipoamide-E <-> S-Succinyldihydrolipoamide-E + CoA | cytosol | 2.3.1.61 | hiq:CGSHiGG_01995 | -
2-oxoglutarate dehydrogenase E1 component, putative / oxoglutarate decarboxylase, putative / alpha-ketoglutaric dehydrogenase, putative | 3-Carboxy-1-hydroxypropyl-ThPP + Enzyme N6-(lipoyl)lysine <-> TPP + S-Succinyldihydrolipoamide-E | cytosol | 1.2.4.2 | hiq:CGSHiGG_02000 | -
2-Oxoglutarate Dehydrogenase E1 Component, Putative / Oxoglutarate Decarboxylase, Putative / Alpha-Ketoglutaric Dehydrogenase, Putative | 2-Oxoglutarate + TPP + H+ -> 3-Carboxy-1-hydroxypropyl-ThPP + CO2 | cytosol | 1.2.4.2 | hiq:CGSHiGG_02000 | -
Malate Dehydrogenase (Nad) | NAD + L-Malate <-> NADH + Oxaloacetate + H+ | cytosol | 1.1.1.299, 1.1.1.37 | hiq:CGSHiGG_09775 | -